One subsystem of bin3.fa_assembly.RAST.mdl (vicru93/Community-scale-metabolic-modelling-in-AD), a genome-scale metabolic model of an organism or community that the file does not name: 9 reactions and 14 genes.
The model file names no subsystems; reactions are grouped by the subsystem or pathway that their identifiers have in BiGG, VMH, KEGG or MetaCyc, so a group may be only a fragment of its pathway.

1. Na+/Proline-L symporter
   L-Proline [extracellular space] + Na+ [extracellular space] ⇌ L-Proline [cytosol] + Na+ [cytosol]
   Genes: bin3.fa_assembly.RAST.CDS.2075 and bin3.fa_assembly.RAST.CDS.2075_mRNA

2. Na+/glutamate symport
   L-Glutamate [extracellular space] + Na+ [extracellular space] ⇌ L-Glutamate [cytosol] + Na+ [cytosol]
   Genes: bin3.fa_assembly.RAST.CDS.3112 and bin3.fa_assembly.RAST.CDS.2180 and bin3.fa_assembly.RAST.CDS.1671 and bin3.fa_assembly.RAST.CDS.3112_mRNA and bin3.fa_assembly.RAST.CDS.1671_mRNA

3. GLUt2
   L-Glutamate [extracellular space] + H+ [extracellular space] ⇌ L-Glutamate [cytosol] + H+ [cytosol]
   Genes: bin3.fa_assembly.RAST.CDS.2180

4. oligopeptide-transporting ATPase, EC 3.6.3.23
   H2O [cytosol] + ATP [cytosol] + Cys-Gly [extracellular space] → ADP [cytosol] + Phosphate [cytosol] + H+ [cytosol] + Cys-Gly [cytosol]
   Genes: bin3.fa_assembly.RAST.CDS.2508_mRNA and bin3.fa_assembly.RAST.CDS.2508

5. ATP phosphohydrolase (polar-amino-acid-importing), EC 3.6.3.21
   H2O [cytosol] + ATP [cytosol] + L-Lysine [extracellular space] → ADP [cytosol] + Phosphate [cytosol] + L-Lysine [cytosol] + H+ [cytosol]
   Genes: bin3.fa_assembly.RAST.CDS.2398_mRNA and bin3.fa_assembly.RAST.CDS.2398

6. Glycine betaine transport via ABC system, EC 3.A.1.12.-
   H2O [cytosol] + ATP [cytosol] + BET [extracellular space] → ADP [cytosol] + Phosphate [cytosol] + H+ [cytosol] + BET [cytosol]
   Genes: bin3.fa_assembly.RAST.CDS.3611 and bin3.fa_assembly.RAST.CDS.3610 and bin3.fa_assembly.RAST.CDS.3612

7. formate transport in via proton symport
   Formate [extracellular space] + H+ [extracellular space] ⇌ Formate [cytosol] + H+ [cytosol]

8. acetaldehyde transport via diffusion (extracellular to periplasm)
   Acetaldehyde [cytosol] ⇌ Acetaldehyde [extracellular space]

9. (R)-Propane-1,2-diol transport via diffusion (extracellular to periplasm)
   (R)-1,2-Propanediol [cytosol] ⇌ (R)-1,2-Propanediol [extracellular space]

Genes: bin3.fa_assembly.RAST.CDS.2075, bin3.fa_assembly.RAST.CDS.2075_mRNA, bin3.fa_assembly.RAST.CDS.3112, bin3.fa_assembly.RAST.CDS.2180, bin3.fa_assembly.RAST.CDS.1671, bin3.fa_assembly.RAST.CDS.3112_mRNA, bin3.fa_assembly.RAST.CDS.1671_mRNA, bin3.fa_assembly.RAST.CDS.2508_mRNA, bin3.fa_assembly.RAST.CDS.2508, bin3.fa_assembly.RAST.CDS.2398_mRNA, bin3.fa_assembly.RAST.CDS.2398, bin3.fa_assembly.RAST.CDS.3611, bin3.fa_assembly.RAST.CDS.3610, bin3.fa_assembly.RAST.CDS.3612

Subsystem: Transport, Inner Membrane